# Sulfur relay system - Myxococcus sp. SDU36
KEGG pathway myk04122
Organism: Myxococcus sp. SDU36 (Prokaryotes > Bacteria > Myxococcota > Myxococcus)
The steps and any description are KEGG's general ones. This genome's genes are matched to them by orthology.
Only part of this genome's gene assignments is listed here.
Class: Genetic Information Processing > Folding, sorting and degradation

Interactions and regulation (reference wiring, genes placed by orthology)
- moaD activates moaD.

Genes
- thiS (KGD87_05500): sulfur carrier protein [K03154]
- moaC (KGD87_35990): cyclic pyranopterin monophosphate synthase [K03637; EC 4.6.1.17]
- moaA (KGD87_10295): GTP 3',8-cyclase [K03639; EC 4.1.99.22]
- moaD (KGD87_01915): MoaE-MoaD fusion protein [K21142; EC 2.8.1.12]
